102618.7 (emmamglass/PATHGENN): Exchange and demand reactions
Organism: Helicobacter pylori NCTC 11637 = CCUG 17874 = ATCC 43504 = JCM 12093
53 reactions.

Boundary reactions, extracellular, both ways: Mn2+; Nitrate; Folate; Nicotinamide; Ca2+; PAN; L-Valine; L-Methionine; K+; D-Fructose; L-Phenylalanine; L-Leucine; Fe2+; L-Tryptophan; L-Histidine; Adenosine; L-Asparagine; L-Proline; N2; Na+; Phosphate; L-Threonine; L-Cysteine; Citrulline; Tetrathionate; Oxalate; Thiamin; Cl-; BIOT; Riboflavin; Co2+; Oxaloacetate; Guanosine; L-Tyrosine; 2-Oxoglutarate; Pyridoxol; Mg; Deoxycytidine; H+; methymenaquinol 7; Nitrite; H2O; L-Alanine; L-Arginine; L-Aspartate; L-Glutamine; L-Glutamate; Glycine; L-Isoleucine; L-Lysine; L-Serine; D-Glucose.
Boundary reactions, cytosol, leaves the system: Biomass.